# Cardiolipin Biosynthesis CL(18:0/18:0/16:1(9Z)/22:6(4Z,7Z,10Z,13Z,16Z,19Z)) (SMP0093489, PW094510)

Organism: Rattus norvegicus
Category: Metabolic

## Steps
1. NADH + Dihydroxyacetone phosphate + Hydrogen Ion => NAD + Glycerol 3-phosphate; enzyme: Glycerol-3-phosphate dehydrogenase [NAD(+)], cytoplasmic (Gpd1l)
2. Stearoyl-CoA + Glycerol 3-phosphate => Coenzyme A + LPA(18:0/0:0); enzyme: Glycerol-3-phosphate acyltransferase 2, mitochondrial (Gpat2)
3. Stearoyl-CoA + LPA(18:0/0:0) => Coenzyme A + PA(18:0/18:0); enzyme: 1-acylglycerol-3-phosphate O-acyltransferase 1
4. Transport: PA(18:0/18:0) [Mitochondrial Outer Membrane] => PA(18:0/18:0) [Mitochondrial Inner Membrane]
5. Cytidine triphosphate + PA(18:0/18:0) => Pyrophosphate + CDP-DG(18:0/18:0); enzyme: Phosphatidate cytidylyltransferase (Cds2); EC 2.7.7.41
6. CDP-DG(18:0/18:0) + Glycerol 3-phosphate => Cytidine monophosphate + PGP(18:0/18:0); enzyme: CDP-diacylglycerol--glycerol-3-phosphate 3-phosphatidyltransferase (Pgs1); EC 2.7.8.5
7. Water + PGP(18:0/18:0) => PG(18:0/18:0) + Phosphate; enzyme: Phosphatidylglycerophosphatase and protein-tyrosine phosphatase 1 (Ptpmt1)
8. CDP-DG(16:1(9Z)/22:6(4Z,7Z,10Z,13Z,16Z,19Z)) + PG(18:0/18:0) => Cytidine monophosphate + CL(18:0/18:0/16:1(9Z)/22:6(4Z,7Z,10Z,13Z,16Z,19Z)); enzyme: Cardiolipin synthase (CMP-forming) (Crls1)

## Linked pathways
Glycolysis via Dihydroxyacetone phosphate

## Proteins
Phosphatidate cytidylyltransferase (Cds2, G3V8W2); Phosphatidylglycerophosphatase and protein-tyrosine phosphatase 1 (Ptpmt1, G3V7B6); CDP-diacylglycerol--glycerol-3-phosphate 3-phosphatidyltransferase (Pgs1, D4A5W8); Cardiolipin synthase (CMP-forming) (Crls1, Q5U2V5); Glycerol-3-phosphate dehydrogenase [NAD(+)] (Gpd1l, D3ZAP9); Glycerol-3-phosphate acyltransferase 2, mitochondrial (Gpat2, D3ZI76); 1-acylglycerol-3-phosphate O-acyltransferase 1

## Metabolites
CDP-DG(16:1(9Z)/22:6(4Z,7Z,10Z,13Z,16Z,19Z)); CDP-DG(18:0/18:0); CL(18:0/18:0/16:1(9Z)/22:6(4Z,7Z,10Z,13Z,16Z,19Z)); Coenzyme A; Cytidine monophosphate; Cytidine triphosphate; Dihydroxyacetone phosphate; Glycerol 3-phosphate; Hydrogen Ion; LPA(18:0/0:0); NAD; NADH; PA(18:0/18:0); PG(18:0/18:0); PGP(18:0/18:0); Phosphate; Pyrophosphate; Stearoyl-CoA; Water

## Summary
Cardiolipin (CL) is an important component of the inner mitochondrial membrane where it constitutes about 20% of the total lipid composition. It is essential for the optimal function of numerous enzymes that are involved in mitochondrial energy metabolism (Wikipedia). Cardiolipin biosynthesis occurs mainly in the mitochondria, but there also exists an alternative synthesis route for CDP-diacylglycerol that takes place in the endoplasmic reticulum. This second route may supplement this pathway. All membrane-localized enzymes are coloured dark green in the image. First, dihydroxyacetone phosphate (or glycerone phosphate) from glycolysis is used by the cytosolic enzyme glycerol-3-phosphate dehydrogenase [NAD(+)] to synthesize sn-glycerol 3-phosphate. Second, the mitochondrial outer membrane enzyme glycerol-3-phosphate acyltransferase esterifies an acyl-group to the sn-1 position of sn-glycerol 3-phosphate to form 1-acyl-sn-glycerol 3-phosphate (lysophosphatidic acid or LPA). Third, the enzyme 1-acyl-sn-glycerol-3-phosphate acyltransferase converts LPA into phosphatidic acid (PA or 1,2-diacyl-sn-glycerol 3-phosphate) by esterifying an acyl-group to the sn-2 position of the glycerol backbone. PA is then transferred to the inner mitochondrial membrane to continue cardiolipin synthesis. Fourth, magnesium-dependent phosphatidate cytidylyltransferase catalyzes the conversion of PA into CDP-diacylglycerol. Fifth, CDP-diacylglycerol--glycerol-3-phosphate 3-phosphatidyltransferase synthesizes phosphatidylglycerophosphate (PGP). Sixth, phosphatidylglycerophosphatase and protein-tyrosine phosphatase dephosphorylates PGP to form phosphatidylglycerol (PG). Last, cardiolipin synthase catalyzes the synthesis of cardiolipin by transferring a phosphatidyl group from a second CDP-diacylglycerol to PG. It requires a divalent metal cation cofactor.